album_for_community (mishakula-group/Dechloromonas_agitata_GSM): Atrazine degradation
Organism: an organism or community that the file does not name
3 reactions and 3 genes.
The model file names no subsystems; reactions are grouped by the subsystem or pathway that their identifiers have in BiGG, VMH, KEGG or MetaCyc, so a group may be only a fragment of its pathway.

1. 4-(ethylamino)-2-hydroxy-6-(isopropylamino)-1,3,5-triazine (rxn07177_c), EC 3.5.99.3
   H2O-e + 2-Chloro-4-hydroxy-6-amino-1-3-5-triazine-c <-> H-e + Cl-c + Ammelide-c  (cytosol)
   Genes: Malb_575

2. 4-(Ethylamino)-2-hydroxy-6-(isopropylamino)-1,3,5-triazine (rxn03845_c), EC 3.5.4.43, 3.5.99.3
   H-e + H2O-e + Hydroxyatrazine-c <-> Ethylamine-c + N-Isopropylammelide-c  (cytosol)
   Genes: Malb_575

3. biuret amidohydrolase (rxn03849_c), EC 3.5.1.84
   H2O-e + Biuret-c <-> NH3-e + Allophanate-c  (cytosol)
   Genes: Malb_3479 or Malb_291

Genes: Malb_575, Malb_3479, Malb_291